Nucleotide Salvage Pathway in an organism or community that the file does not name
Subsystem of GBS_model (Metcalf-Lab/GBScolonization2022), a genome-scale metabolic model of an organism or community that the file does not name. It holds 88 reactions and 39 genes.
The model file names no subsystems; reactions are grouped by the subsystem or pathway that their identifiers have in BiGG, VMH, KEGG or MetaCyc, so a group may be only a fragment of its pathway.

1. 2',3'-cyclic-nucleotide phosphodiesterase (UMP) (periplasm) (23PDE2pp), EC 3.1.4.16
   2',3'-Cyclic UMP + H2O → 3'-UMP + H+  (periplasm)
   Genes: WP_000033920.1

2. 3'-nucleotidase (UMP) (periplasm) (3NTD2pp), EC 3.1.3.6
   3'-UMP + H2O → Phosphate + Uridine  (periplasm)
   Genes: WP_000033920.1

3. 2',3'-cyclic-nucleotide phosphodiesterase (CMP) (periplasm) (23PDE4pp), EC 3.1.4.16
   2',3'-Cyclic CMP + H2O → 3'-cmp + H+  (periplasm)
   Genes: WP_000033920.1

4. 3'-nucleotidase (CMP) (periplasm) (3NTD4pp), EC 3.1.3.6
   3'-cmp + H2O → Cytidine + Phosphate  (periplasm)
   Genes: WP_000033920.1

5. 2',3'-cyclic-nucleotide phosphodiesterase (AMP) (periplasm) (23PDE7pp), EC 3.1.4.16
   2',3'-Cyclic AMP + H2O → 3'-AMP + H+  (periplasm)
   Genes: WP_000033920.1

6. 3'-nucleotidase (AMP) (periplasm) (3NTD7pp), EC 3.1.3.6
   3'-AMP + H2O → Adenosine + Phosphate  (periplasm)
   Genes: WP_000033920.1

7. 2',3'-cyclic-nucleotide phosphodiesterase (GMP) (periplasm) (23PDE9pp), EC 3.1.4.16
   2',3'-Cyclic GMP + H2O → 3'-GMP + H+  (periplasm)
   Genes: WP_000033920.1

8. 3'-nucleotidase (GMP) (periplasm) (3NTD9pp), EC 3.1.3.6
   3'-GMP + H2O → Guanosine + Phosphate  (periplasm)
   Genes: WP_000033920.1

9. Adenylate kinase (ADK1), EC 2.7.4.3
   AMP + ATP ⇌ 2 ADP  (cytosol)
   Genes: WP_001050420.1

10. ATP amine hydrolysis (spontaneous) (ATPHs), EC 3.5.4.18
   ATP + H+ + H2O → ITP + Ammonium  (cytosol)
   Genes: none (spontaneous)

11. Nucleoside-triphosphatase (ITP) (NTP10), EC 3.6.1.5
   H2O + ITP → H+ + IDP + Phosphate  (cytosol)
   Genes: WP_001162033.1

12. Nucleoside triphosphate pyrophosphorylase (itp) (NTPP9), EC 3.6.1.8
   H2O + ITP → H+ + IMP + Diphosphate  (cytosol)
   Genes: WP_000167813.1

13. Cytosine deaminase (CSND), EC 3.5.4.1
   Cytosine + H+ + H2O → Ammonium + Uracil  (cytosol)
   Genes: WP_001169006.1

14. Deoxyuridine phosphorylase (DURIPP), EC 2.4.2.4
   Deoxyuridine + Phosphate ⇌ 2-Deoxy-D-ribose 1-phosphate + Uracil  (cytosol)
   Genes: WP_000022113.1 or WP_000173387.1

15. Purine-nucleoside phosphorylase (Deoxyadenosine) (PUNP2), EC 2.4.2.1
   Deoxyadenosine + Phosphate ⇌ 2-Deoxy-D-ribose 1-phosphate + Adenine  (cytosol)
   Genes: WP_000022113.1 or WP_000173387.1

16. Purine-nucleoside phosphorylase (Deoxyguanosine) (PUNP4), EC 2.4.2.4
   Deoxyguanosine + Phosphate ⇌ 2-Deoxy-D-ribose 1-phosphate + Guanine  (cytosol)
   Genes: WP_000022113.1 or WP_000173387.1

17. Purine-nucleoside phosphorylase (Deoxyinosine) (PUNP6), EC 2.4.2.4
   Deoxyinosine + Phosphate ⇌ 2-Deoxy-D-ribose 1-phosphate + Hypoxanthine  (cytosol)
   Genes: WP_000022113.1 or WP_000173387.1

18. Hypoxanthine phosphoribosyltransferase (Hypoxanthine) (HXPRT), EC 2.4.2.8
   Hypoxanthine + 5-Phospho-alpha-D-ribose 1-diphosphate → IMP + Diphosphate  (cytosol)
   Genes: WP_000892188.1

19. Purine-nucleoside phosphorylase (Inosine) (PUNP5), EC 2.4.2.15
   Inosine + Phosphate ⇌ Hypoxanthine + Alpha-D-Ribose 1-phosphate  (cytosol)
   Genes: WP_000022113.1 or WP_000173387.1

20. Purine-nucleoside phosphorylase (Adenosine) (PUNP1), EC 2.4.2.1
   Adenosine + Phosphate ⇌ Adenine + Alpha-D-Ribose 1-phosphate  (cytosol)
   Genes: WP_000022113.1 or WP_000173387.1

21. Adenine phosphoribosyltransferase (ADPT), EC 2.4.2.8
   Adenine + 5-Phospho-alpha-D-ribose 1-diphosphate → AMP + Diphosphate  (cytosol)
   Genes: WP_000365343.1 or WP_000776878.1

22. Purine-nucleoside phosphorylase (Guanosine) (PUNP3), EC 2.4.2.15
   Guanosine + Phosphate ⇌ Guanine + Alpha-D-Ribose 1-phosphate  (cytosol)
   Genes: WP_000022113.1 or WP_000173387.1

23. Guanine phosphoribosyltransferase (GUAPRT), EC 2.4.2.8
   Guanine + 5-Phospho-alpha-D-ribose 1-diphosphate → GMP + Diphosphate  (cytosol)
   Genes: WP_000365343.1 or WP_000776878.1 or WP_000892188.1

24. Guanylate kinase (GMP:ATP) (GK1), EC 2.7.4.8
   ATP + GMP ⇌ ADP + GDP  (cytosol)
   Genes: WP_000003861.1

25. 5'-nucleotidase (GMP) (NTD9), EC 3.1.3.5
   GMP + H2O → Guanosine + Phosphate  (cytosol)
   Genes: WP_000033920.1

26. Purine-nucleoside phosphorylase (Xanthosine) (PUNP7), EC 2.4.2.1
   Phosphate + Xanthosine ⇌ Alpha-D-Ribose 1-phosphate + Xanthine  (cytosol)
   Genes: WP_000022113.1 or WP_000173387.1

27. Pyrimidine-nucleoside phosphorylase (uracil) (PYNP2r), EC 2.4.2.3
   Phosphate + Uridine ⇌ Alpha-D-Ribose 1-phosphate + Uracil  (cytosol)
   Genes: WP_001182060.1

28. Uracil phosphoribosyltransferase (UPPRT), EC 2.4.2.9
   5-Phospho-alpha-D-ribose 1-diphosphate + Uracil → Diphosphate + UMP  (cytosol)
   Genes: WP_000514490.1 or WP_000823056.1

29. 5'-nucleotidase (UMP) (NTD2), EC 3.1.3.5
   H2O + UMP → Phosphate + Uridine  (cytosol)
   Genes: WP_000033920.1 or WP_000633102.1

30. Uridine kinase  ATPUridine (URIK1), EC 2.7.1.48
   ATP + Uridine → ADP + H+ + UMP  (cytosol)
   Genes: WP_001227823.1

31. UMP kinase (UMPK), EC 2.7.4.4
   ATP + UMP ⇌ ADP + UDP  (cytosol)
   Genes: WP_000433491.1 or WP_001084717.1

32. Uridine kinase (GTP:Uridine) (URIK2), EC 2.7.1.48
   GTP + Uridine → GDP + H+ + UMP  (cytosol)
   Genes: WP_001227823.1

33. Xanthine phosphoribosyltransferase (XPPT), EC 2.4.2.8
   5-Phospho-alpha-D-ribose 1-diphosphate + Xanthine → Diphosphate + Xanthosine 5'-phosphate  (cytosol)
   Genes: WP_000770389.1 or WP_000776878.1

34. 5'-nucleotidase (XMP) (NTD10), EC 3.1.3.5
   H2O + Xanthosine 5'-phosphate → Phosphate + Xanthosine  (cytosol)
   Genes: WP_000033920.1

35. Cytidylate kinase (CMP) (CYTK1), EC 2.7.4.25
   ATP + CMP ⇌ ADP + CDP  (cytosol)
   Genes: WP_001084717.1

36. Nucleoside-diphosphate kinase (ATP:CDP) (NDPK3), EC 2.7.4.6
   ATP + CDP ⇌ ADP + CTP  (cytosol)
   Genes: WP_000438314.1

37. Nucleoside-triphosphatase (CTP) (NTP5), EC 3.6.1.5
   CTP + H2O → CDP + H+ + Phosphate  (cytosol)
   Genes: WP_001162033.1

38. Ribonucleoside-diphosphate reductase (CDP) (RNDR3), EC 1.17.4.1
   CDP + Reduced thioredoxin → DCDP + H2O + Oxidized thioredoxin  (cytosol)
   Genes: WP_000378635.1 or WP_000602781.1 or (WP_000194379.1 and WP_001192437.1)

39. Cytidylate kinase (dCMP) (CYTK2), EC 2.7.4.25
   ATP + DCMP ⇌ ADP + DCDP  (cytosol)
   Genes: WP_001084717.1

40. Nucleoside-diphosphate kinase (ATP:dCDP) (NDPK7), EC 2.7.4.6
   ATP + DCDP ⇌ ADP + DCTP  (cytosol)
   Genes: WP_000438314.1

41. Nucleoside triphosphate pyrophosphorylase (dctp) (NTPP3), EC 3.6.1.65
   DCTP + H2O → DCMP + H+ + Diphosphate  (cytosol)
   Genes: WP_000091521.1 or WP_000184292.1

42. 5'-nucleotidase (dCMP) (NTD3), EC 3.1.3.89
   DCMP + H2O → Deoxycytidine + Phosphate  (cytosol)
   Genes: WP_000033920.1

43. Deoxycytidine deaminase (DCYTD), EC 3.5.4.5
   Deoxycytidine + H+ + H2O → Deoxyuridine + Ammonium  (cytosol)
   Genes: WP_000526762.1

44. Deoxyuridine kinase (ATP:Deoxyuridine) (DURIK1), EC 2.7.1.21
   ATP + Deoxyuridine → ADP + DUMP + H+  (cytosol)
   Genes: WP_000068112.1

45. 5'-nucleotidase (dUMP) (NTD1), EC 3.1.3.89
   DUMP + H2O → Deoxyuridine + Phosphate  (cytosol)
   Genes: WP_000033920.1 or WP_000633102.1

46. Thymidylate synthase (TMDS), EC 2.1.1.45
   DUMP + 5,10-Methylenetetrahydrofolate → 7,8-Dihydrofolate + DTMP  (cytosol)
   Genes: WP_000158597.1 or WP_001067079.1

47. DTMP kinase (DTMPK), EC 2.7.4.9
   ATP + DTMP ⇌ ADP + DTDP  (cytosol)
   Genes: WP_000715594.1

48. Nucleoside-diphosphate kinase (ATP:dTDP) (NDPK4), EC 2.7.4.6
   ATP + DTDP ⇌ ADP + DTTP  (cytosol)
   Genes: WP_000438314.1

49. 5'-nucleotidase (dTMP) (NTD5), EC 3.1.3.89
   DTMP + H2O → Phosphate + Thymidine  (cytosol)
   Genes: WP_000033920.1 or WP_000633102.1

50. Thymidine kinase (ATP:thymidine) (TMDK1), EC 2.7.1.21
   ATP + Thymidine → ADP + DTMP + H+  (cytosol)
   Genes: WP_000068112.1

51. Uridylate kinase (dUMP) (URIDK2r), EC 2.7.4.9
   ATP + DUMP ⇌ ADP + DUDP  (cytosol)
   Genes: WP_000433491.1 or WP_000715594.1 or WP_001084717.1

52. Nucleoside-diphosphate kinase (ATP:dUDP) (NDPK6), EC 2.7.4.6
   ATP + DUDP ⇌ ADP + DUTP  (cytosol)
   Genes: WP_000438314.1

53. DUTP diphosphatase (DUTPDP), EC 3.6.1.23
   DUTP + H2O → DUMP + H+ + Diphosphate  (cytosol)
   Genes: WP_000049186.1

54. Ribonucleoside-diphosphate reductase (CDP) (glutaredoxin) (RNDR3b)
   CDP + Glutaredoxin (reduced) → DCDP + Glutaredoxin (oxidized) + H2O  (cytosol)
   Genes: WP_001192437.1 or (WP_000194379.1 and WP_001192437.1)

55. Nucleoside triphosphate pyrophosphorylase (ctp) (NTPP4), EC 3.6.1.8
   CTP + H2O → CMP + H+ + Diphosphate  (cytosol)
   Genes: WP_000091521.1 or WP_000184292.1

56. Ribonucleoside triphosphate reductase  CTP (RNTR3), EC 1.17.4.2
   CTP + Reduced thioredoxin → DCTP + H2O + Oxidized thioredoxin  (cytosol)
   Genes: WP_000602781.1 or WP_000989502.1 or WP_001165746.1

57. Deoxyadenylate kinase (DADK), EC 2.7.4.3
   ATP + DAMP ⇌ ADP + DADP  (cytosol)
   Genes: WP_001050420.1 or WP_001238960.1

58. Nucleoside-diphosphate kinase (ATP:dADP) (NDPK8), EC 2.7.4.6
   ATP + DADP ⇌ ADP + DATP  (cytosol)
   Genes: WP_000438314.1

59. GTP amine hydrolysis (spontaneous) (GTPHs)
   GTP + H+ + H2O → Ammonium + XTP  (cytosol)
   Genes: none (spontaneous)

60. Nucleoside triphosphate pyrophosphorylase (xtp) (NTPP11), EC 3.6.1.66
   H2O + XTP → H+ + Diphosphate + Xanthosine 5'-phosphate  (cytosol)
   Genes: WP_000167813.1

61. Malonic semialdehyde reductase (MSAR), EC 1.1.1.298
   H+ + Malonate semialdehyde + NADPH → 3-Hydroxypropanoate + NADP+  (cytosol)
   Genes: WP_000625601.1

62. Nucleoside-diphosphate kinase (ATP:GDP) (NDPK1), EC 2.7.4.6
   ATP + GDP ⇌ ADP + GTP  (cytosol)
   Genes: WP_000438314.1

63. Nucleoside-diphosphate kinase (ATP:UDP) (NDPK2), EC 2.7.4.6
   ATP + UDP ⇌ ADP + UTP  (cytosol)
   Genes: WP_000438314.1

64. Ribonucleoside triphosphate reductase  UTP (RNTR4), EC 1.17.4.2
   Reduced thioredoxin + UTP → DUTP + H2O + Oxidized thioredoxin  (cytosol)
   Genes: WP_000602781.1 or WP_000989502.1 or WP_001165746.1

65. Nicotinate-nucleotide adenylyltransferase (NNATr), EC 2.7.7.18
   ATP + H+ + Nicotinate D-ribonucleotide ⇌ Deamino-NAD+ + Diphosphate  (cytosol)
   Genes: WP_001162767.1

66. 5'-nucleotidase (CMP) (NTD4), EC 3.1.3.91
   CMP + H2O → Cytidine + Phosphate  (cytosol)
   Genes: WP_000033920.1

67. Cytidine deaminase (CYTD), EC 3.5.4.5
   Cytidine + H+ + H2O → Ammonium + Uridine  (cytosol)
   Genes: WP_000526762.1

68. ATP:cytidine 5'-phosphotransferase (CYTDK1), EC 2.7.1.48
   ATP + Cytidine → ADP + CMP + H+  (cytosol)
   Genes: WP_001227823.1

69. Cytidine kinase (GTP) (CYTDK2), EC 2.7.1.48
   Cytidine + GTP → CMP + GDP + H+  (cytosol)
   Genes: WP_001227823.1

70. 5'-nucleotidase (dAMP) (NTD6), EC 3.1.3.89
   DAMP + H2O → Deoxyadenosine + Phosphate  (cytosol)
   Genes: WP_000033920.1

71. Deoxyadenosine deaminase (DADA), EC 3.5.4.4
   Deoxyadenosine + H+ + H2O → Deoxyinosine + Ammonium  (cytosol)
   Genes: WP_000189639.1

72. 5'-nucleotidase (AMP) (NTD7), EC 3.1.3.5
   AMP + H2O → Adenosine + Phosphate  (cytosol)
   Genes: WP_000033920.1

73. Adenosine deaminase (ADA), EC 3.5.4.4
   Adenosine + H+ + H2O → Inosine + Ammonium  (cytosol)
   Genes: WP_000189639.1

74. Adenosine kinase (ADNK1), EC 2.7.1.74
   Adenosine + ATP → ADP + AMP + H+  (cytosol)
   Genes: WP_000909527.1

75. Nucleoside-triphosphatase (GTP) (NTP3), EC 3.6.5.6
   GTP + H2O → GDP + H+ + Phosphate  (cytosol)
   Genes: WP_001162033.1

76. Nucleoside triphosphate pyrophosphorylase (gtp) (NTPP2), EC 3.6.1.8
   GTP + H2O → GMP + H+ + Diphosphate  (cytosol)
   Genes: WP_000091521.1

77. Ribonucleoside-diphosphate reductase (ADP) (RNDR1), EC 1.17.4.1
   ADP + Reduced thioredoxin → DADP + H2O + Oxidized thioredoxin  (cytosol)
   Genes: WP_000378635.1 or WP_000602781.1 or WP_001192437.1

78. Ribonucleoside-diphosphate reductase (ADP) (glutaredoxin) (RNDR1b)
   ADP + Glutaredoxin (reduced) → DADP + Glutaredoxin (oxidized) + H2O  (cytosol)
   Genes: WP_001192437.1 or (WP_000194379.1 and WP_001192437.1)

79. Ribonucleoside-diphosphate reductase (GDP) (RNDR2), EC 1.17.4.1
   GDP + Reduced thioredoxin → DGDP + H2O + Oxidized thioredoxin  (cytosol)
   Genes: WP_000378635.1 or WP_000602781.1 or (WP_000194379.1 and WP_001192437.1)

80. Deoxyguanylate kinase (dGMP:ATP) (DGK1), EC 2.7.4.8
   ATP + DGMP ⇌ ADP + DGDP  (cytosol)
   Genes: WP_000003861.1

81. Nucleoside-diphosphate kinase (ATP:dGDP) (NDPK5), EC 2.7.4.6
   ATP + DGDP ⇌ ADP + DGTP  (cytosol)
   Genes: WP_000438314.1

82. Nucleoside triphosphate pyrophosphorylase (dgtp) (NTPP1), EC 3.6.1.19
   DGTP + H2O → DGMP + H+ + Diphosphate  (cytosol)
   Genes: WP_000091521.1

83. 5'-nucleotidase (dGMP) (NTD8), EC 3.1.3.89
   DGMP + H2O → Deoxyguanosine + Phosphate  (cytosol)
   Genes: WP_000033920.1

84. Ribonucleoside-diphosphate reductase (GDP) (glutaredoxin) (RNDR2b)
   GDP + Glutaredoxin (reduced) → DGDP + Glutaredoxin (oxidized) + H2O  (cytosol)
   Genes: WP_001192437.1 or (WP_000194379.1 and WP_001192437.1)

85. Ribonucleoside-diphosphate reductase (UDP) (RNDR4), EC 1.17.4.1
   Reduced thioredoxin + UDP → DUDP + H2O + Oxidized thioredoxin  (cytosol)
   Genes: WP_000378635.1 or WP_000602781.1 or WP_001192437.1

86. Ribonucleoside-diphosphate reductase (UDP) (glutaredoxin) (RNDR4b)
   Glutaredoxin (reduced) + UDP → DUDP + Glutaredoxin (oxidized) + H2O  (cytosol)
   Genes: WP_001192437.1 or (WP_000194379.1 and WP_001192437.1)

87. Ribonucleoside triphosphate reductase  ATP (RNTR1), EC 1.17.4.2
   ATP + Reduced thioredoxin → DATP + H2O + Oxidized thioredoxin  (cytosol)
   Genes: WP_000602781.1 or WP_000989502.1 or WP_001165746.1

88. Ribonucleoside triphosphate reductase  GTP (RNTR2), EC 1.17.4.2
   GTP + Reduced thioredoxin → DGTP + H2O + Oxidized thioredoxin  (cytosol)
   Genes: WP_000602781.1 or WP_000989502.1 or WP_001165746.1